Path2Models BMID000000141483: genome-scale metabolic model of Streptococcus pyogenes serotype M12 (strain MGAS2096)
Generated automatically from KEGG and MetaCyc with the SuBliMinaL Toolbox for the Path2Models project (PMID 24180668). The file also holds 1429 placeholder transport steps without genes, one for each metabolite, which are not listed.

The model has 1322 reactions, 2798 metabolites and 1022 genes. Metabolites by compartment: intracellular 1383, extracellular 1382, biomass 33.
The model assigns no subsystems; reactions are grouped by the KEGG pathway of their KEGG reaction, so a group may be only a fragment of its pathway. Arrows are two-way because the pipeline did not curate directions.

Subsystems (reactions, genes):
- Reactions with no subsystem: 551, 355
- Purine metabolism: 93, 126
- Pyrimidine metabolism: 75, 92
- Fatty acid biosynthesis: 48, 14
- Glycolysis / Gluconeogenesis: 45, 55
- Pyruvate metabolism: 33, 49
- Amino sugar and nucleotide sugar metabolism: 27, 48
- One carbon pool by folate: 27, 23
- Aminoacyl-tRNA biosynthesis: 25, 52
- Pentose phosphate pathway: 24, 34
- Alanine, aspartate and glutamate metabolism: 22, 29
- Folate biosynthesis: 22, 17
- Starch and sucrose metabolism: 21, 28
- Galactose metabolism: 21, 41
- Arginine and proline metabolism: 21, 22
- Carbon fixation in photosynthetic organisms: 20, 24
- Nicotinate and nicotinamide metabolism: 20, 18
- Citrate cycle (TCA cycle): 18, 13
- Butanoate metabolism: 18, 28
- Carbon fixation pathways in prokaryotes: 18, 35
- Methane metabolism: 17, 32
- Peptidoglycan biosynthesis: 17, 29
- Fructose and mannose metabolism: 16, 26
- Cysteine and methionine metabolism: 16, 22
- Valine, leucine and isoleucine degradation: 15, 11
- Pantothenate and CoA biosynthesis: 15, 18
- Glycerophospholipid metabolism: 15, 23
- Aminobenzoate degradation: 15, 19
- Glyoxylate and dicarboxylate metabolism: 14, 13
- Terpenoid backbone biosynthesis: 14, 25
- Phenylalanine, tyrosine and tryptophan biosynthesis: 13, 20
- Glycerolipid metabolism: 11, 20
- Glycine, serine and threonine metabolism: 10, 17
- Phenylalanine metabolism: 10, 8
- Thiamine metabolism: 9, 7
- Propanoate metabolism: 8, 17
- Cyanoamino acid metabolism: 8, 9
- Histidine metabolism: 8, 15
- Glutathione metabolism: 8, 8
- Streptomycin biosynthesis: 8, 15
- Vitamin B6 metabolism: 8, 3
- Biotin metabolism: 8, 5
- Valine, leucine and isoleucine biosynthesis: 7, 3
- Porphyrin and chlorophyll metabolism: 7, 7
- Pentose and glucuronate interconversions: 6, 16
- Ascorbate and aldarate metabolism: 6, 18
- Biosynthesis of unsaturated fatty acids: 6, 6
- Fatty acid degradation: 6, 12
- Tyrosine metabolism: 6, 22
- Selenocompound metabolism: 6, 8
- Steroid degradation: 6, 0
- Inositol phosphate metabolism: 5, 4
- Benzoate degradation: 5, 13
- Nitrogen metabolism: 5, 7
- Bisphenol degradation: 5, 3
- D-Glutamine and D-glutamate metabolism: 5, 9
- Riboflavin metabolism: 5, 5
- Synthesis and degradation of ketone bodies: 4, 6
- Tryptophan metabolism: 4, 5
- Xylene degradation: 4, 3
- Taurine and hypotaurine metabolism: 4, 6
- Polyketide sugar unit biosynthesis: 4, 10
- Polycyclic aromatic hydrocarbon degradation: 4, 6
- Fatty acid elongation: 3, 4
- Glucosinolate biosynthesis: 3, 3
- D-Alanine metabolism: 3, 9
- Limonene and pinene degradation: 3, 8
- alpha-Linolenic acid metabolism: 3, 1
- Lysine degradation: 2, 3
- Sulfur metabolism: 2, 4
- Lysine biosynthesis: 2, 4
- Dioxin degradation: 2, 3
- Butirosin and neomycin biosynthesis: 2, 3
- Arachidonic acid metabolism: 2, 1
- Chloroalkane and chloroalkene degradation: 2, 5
- Naphthalene degradation: 2, 5
- Styrene degradation: 2, 2
- Lipoic acid metabolism: 2, 5
- Sphingolipid metabolism: 2, 1
- Retinol metabolism: 2, 4
- Glycosaminoglycan degradation: 2, 3
- Phenylpropanoid biosynthesis: 2, 1
- Biosynthesis of vancomycin group antibiotics: 1, 2
- Tetracycline biosynthesis: 1, 5
- Aflatoxin biosynthesis: 1, 5
- Zeatin biosynthesis: 1, 1
- Penicillin and cephalosporin biosynthesis: 1, 1
- Stilbenoid, diarylheptanoid and gingerol biosynthesis: 1, 1
- Biosynthesis of ansamycins: 1, 1
- Phosphonate and phosphinate metabolism: 1, 1
- Ethylbenzene degradation: 1, 7
- Tropane, piperidine and pyridine alkaloid biosynthesis: 1, 1
- Caprolactam degradation: 1, 0
- beta-Alanine metabolism: 1, 1

Biomass reaction BIOMASS_REACTION: glycine + L-tyrosine zwitterion + L-aspartate(1-) + L-lysinium(1+) + L-threonine zwitterion + L-isoleucine zwitterion + L-leucine zwitterion + L-valine zwitterion + L-argininium(1+) + L-asparagine zwitterion + glutamate(1-) + L-glutamine zwitterion + L-proline + L-histidine zwitterion + L-alanine zwitterion + L-serine + L-cysteine zwitterion + L-methionine zwitterion + L-phenylalanine + L-tryptophan zwitterion + AMP + GMP(3-) + CMP + UMP(2-) + dAMP + dGMP(2-) + dCMP(2-) + dTMP + glycogen + ATP => ADP + phosphate + biomass